Folate Metabolism in an organism or community that the file does not name
Subsystem of CHCC10675 (Chrats-Melkonian/mi_cheese), a genome-scale metabolic model of an organism or community that the file does not name. It holds 12 reactions and 8 genes.
The model file names no subsystems; reactions are grouped by the subsystem or pathway that their identifiers have in BiGG, VMH, KEGG or MetaCyc, so a group may be only a fragment of its pathway.

reaction | equation | compartment | EC | gene rule | PMID
GCALDD: Glycolaldehyde dehydrogenase | Glycolaldehyde + H2O + NAD+ => Glycolate + 2 H+ + NADH | cytosol | 1.2.1.21 | - | -
GLYCL: Glycine Cleavage System | Glycine + NAD+ + 5,6,7,8-Tetrahydrofolate => CO2 + 5,10-Methylenetetrahydrofolate + NADH + Ammonium | cytosol | 2.1.2.10 | CHCC10675_ID_22_132 | -
MTHFD: Methylenetetrahydrofolate dehydrogenase (NADP) | 5,10-Methylenetetrahydrofolate + NADP+ <=> 5,10-Methenyltetrahydrofolate + NADPH | cytosol | 1.5.1.5 | CHCC10675_ID_41_33 | -
MTHFC: Methenyltetrahydrofolate cyclohydrolase | H2O + 5,10-Methenyltetrahydrofolate <=> 10-Formyltetrahydrofolate + H+ | cytosol | 3.5.4.9 | CHCC10675_ID_2_13 or CHCC10675_ID_41_33 | -
THFAT: Tetrahydrofolate aminomethyltransferase | H2O + 5,10-Methenyltetrahydrofolate => 5-Formyltetrahydrofolate + H+ | cytosol | 2.1.2.10 | CHCC10675_ID_27_35 | -
FTHFCL: 5 formethyltetrahydrofolate cyclo ligase | 5-Formyltetrahydrofolate + ATP => ADP + 5,10-Methenyltetrahydrofolate + Phosphate | cytosol | 6.3.3.2 | CHCC10675_ID_32_144 | -
MTHFD2i: Methylenetetrahydrofolate dehydrogenase  NAD | 5,10-Methylenetetrahydrofolate + NAD+ => 5,10-Methenyltetrahydrofolate + NADH | cytosol | 1.5.1.15 | CHCC10675_ID_76_7 | -
MTHFR2: 5,10-methylenetetrahydrofolate reductase (NADH) | 2 H+ + 5,10-Methylenetetrahydrofolate + NADH => 5-Methyltetrahydrofolate + NAD+ | cytosol | 1.5.1.20 | CHCC10675_ID_45_1 | -
MTHFR2_1: 5,10-methylenetetrahydrofolate reductase (NADH) | H+ + 5,10-Methylenetetrahydrofolate + NADH => 5-Methyltetrahydrofolate + NAD+ | cytosol | 1.5.1.20 | CHCC10675_ID_45_1 | -
MTHFR3: 5 10 methylenetetrahydrofolatereductase  NADPH | 2 H+ + 5,10-Methylenetetrahydrofolate + NADPH => 5-Methyltetrahydrofolate + NADP+ | cytosol | 1.5.1.20 | CHCC10675_ID_45_1 | -
DHFOR2: Dihydrofolate reductase | 7,8-Dihydrofolate + NADP+ <=> NADPH + Folate | cytosol | - | CHCC10675_ID_7_9 | -
FOLR2: Folate reductase | NADPH + Folate => 7,8-Dihydrofolate + NADP+ | cytosol | 1.5.1.3 | CHCC10675_ID_7_9 | -